Lactobacillus paracasei subsp. paracasei 8700:2 (Tjmoutinho/Lactobacillus): Ubiquinone and other terpenoid-quinone biosynthesis
Organism: Lacticaseibacillus paracasei subsp. paracasei 8700:2
7 reactions and 6 genes.
The model file names no subsystems; reactions are grouped by the subsystem or pathway that their identifiers have in BiGG, VMH, KEGG or MetaCyc, so a group may be only a fragment of its pathway.

reaction | equation | compartment | EC | gene rule | PMID
rxn00527_c: L-Tyrosine:2-oxoglutarate aminotransferase | 2-Oxoglutarate + L-Tyrosine <-> L-Glutamate + p-hydroxyphenylpyruvate | cytosol | 2.6.1.1, 2.6.1.5, 2.6.1.57 | (537973_._8_._peg_._20 or 537973_._8_._peg_._2345) or (537973_._8_._peg_._2164 or 537973_._8_._peg_._2829) or (537973_._8_._peg_._70 or 537973_._8_._peg_._80) | -
rxn03893_c: all-trans-octaprenyl-diphosphate:4-hydroxybenzoate 3-octaprenyltransferase | 4-Hydroxybenzoate + Farnesylfarnesylgeraniol -> PPi + H+ + 3-Octaprenyl-4-hydroxybenzoate | cytosol | 2.5.1.-, 2.5.1.39 | - | -
rxn03393_c: 3-octaprenyl-4-hydroxybenzoate carboxy-lyase | H+ + 3-Octaprenyl-4-hydroxybenzoate -> CO2 + 2-Octaprenylphenol | cytosol | 4.1.1.- | - | -
rxn03395_c: S-adenosyl-L-methionine:3-(all-trans-octaprenyl)benzene-1,2-diol 2-O-methyltransferase | S-Adenosyl-L-methionine + 2-Octaprenyl-6-hydroxyphenol -> S-Adenosyl-homocysteine + H+ + 2-Octaprenyl-6-methoxyphenol | cytosol | 2.1.1.222 | - | -
rxn03397_c | S-Adenosyl-L-methionine + 2-Octaprenyl-6-methoxy-1,4-benzoquinone -> S-Adenosyl-homocysteine + H+ + 2-Octaprenyl-3-methyl-6-methoxy-1,4-benzoquinone | cytosol | 2.1.1.201 | - | -
rxn04139_c: 2-Octaprenyl-3-methyl-6-methoxy-1,4-benzoquinone ,NADPH2:oxygen oxidoreductase | NADPH + O2 + H+ + 2-Octaprenyl-3-methyl-6-methoxy-1,4-benzoquinone -> H2O + NADP + 2-Octaprenyl-3-methyl-5-hydroxy-6-methoxy-1,4-benzoquinone | cytosol | 1.14.13.- | - | -
rxn11946_c: 3-demethylubiquinone-9 3-o-methyltransferase | S-Adenosyl-L-methionine + 2-Octaprenyl-3-methyl-5-hydroxy-6-methoxy-1,4-benzoquinone -> S-Adenosyl-homocysteine + H+ + Ubiquinone-8 | cytosol | 2.1.1.64 | - | -